EMBL GEMs Vibrio genomosp F10 str ZF 129: Glyoxylate Metabolism
Organism: Vibrio genomosp F10 str ZF 129
3 reactions and 2 genes.
The model file names no subsystems; reactions are grouped by the subsystem or pathway that their identifiers have in BiGG, VMH, KEGG or MetaCyc, so a group may be only a fragment of its pathway.

- ATP + (R)-Glycerate -> 3-Phospho-D-glycerate + ADP + H+ in the cytosol. Glycerate kinase (EC 2.7.1.31), encoded by WP_017041823.1.
- Glyoxylate + H+ + NADH -> Glycolate + NAD+ in the cytosol. Glycolate dehydrogenase (NAD) (EC 1.1.1.79), encoded by WP_017041525.1.
- Glyoxylate + H+ + NADPH -> Glycolate + NADP+ in the cytosol. Glycolate dehydrogenase (NADP) (EC 1.1.1.79), encoded by WP_017041525.1.